De Novo Triacylglycerol Biosynthesis TG(18:1(9Z)/20:4(5Z,8Z,11Z,14Z)/18:1(9Z)) (SMP0022397, PW023272)

Organism: Homo sapiens
Category: Metabolite Pathway / Metabolic

Description
A triglyceride (TG, triacylglycerol, TAG, or triacylglyceride) is an ester derived from glycerol and three fatty acids. Triglycerides are the main constituents of body fat in humans and other animals, as well as vegetable fat. They are also present in the blood to enable the bidirectional transference of adipose fat and blood glucose from the liver, and are a major component of human skin oils. (Wikipedia) De novo biosynthesis of triglycerides is also known as the phosphatidic acid pathway, and it is mainly associated with the liver and adipose tissue. All membrane-localized enzymes are coloured dark green in the image. First, dihydroxyacetone phosphate (or glycerone phosphate) from glycolysis is used by the cytosolic enzyme glycerol-3-phosphate dehydrogenase [NAD(+)] to synthesize sn-glycerol 3-phosphate. Second, the mitochondrial outer membrane enzyme glycerol-3-phosphate acyltransferase esterifies an acyl-group to the sn-1 position of sn-glycerol 3-phosphate to form 1-acyl-sn-glycerol 3-phosphate (lysophosphatidic acid or LPA). The next three steps are localized to the endoplasmic reticulum membrane. The enzyme 1-acyl-sn-glycerol-3-phosphate acyltransferase converts LPA into phosphatidic acid (1,2-diacyl-sn-glycerol 3-phosphate) by esterifying an acyl-group to the sn-2 position of the glycerol backbone. Next, magnesium-dependent phosphatidate phosphatase catalyzes the conversion of phosphatidic acid into diacylglycerol. Last, the enzyme diacylglycerol O-acyltransferase synthesizes triacylglycerol from diacylglycerol and a fatty acyl-CoA.

Steps
1. NADH + Dihydroxyacetone phosphate + Hydrogen Ion => NAD + Glycerol 3-phosphate; enzyme: Glycerol-3-phosphate dehydrogenase [NAD(+)], cytoplasmic (GPD1)
2. Oleoyl-CoA + Glycerol 3-phosphate => Coenzyme A + LPA(18:1(9Z)/0:0); enzyme: Glycerol-3-phosphate acyltransferase 1, mitochondrial (GPAM)
3. LPA(18:1(9Z)/0:0) + Arachidonyl-CoA => Coenzyme A + PA(18:1(9Z)/20:4(5Z,8Z,11Z,14Z)); enzyme: 1-acyl-sn-glycerol-3-phosphate acyltransferase alpha (AGPAT1)
4. PA(18:1(9Z)/20:4(5Z,8Z,11Z,14Z)) + Water => DG(18:1(9Z)/20:4(5Z,8Z,11Z,14Z)/0:0) + Phosphate; enzyme: Phosphatidate phosphatase LPIN1 (LPIN1)
5. DG(18:1(9Z)/20:4(5Z,8Z,11Z,14Z)/0:0) + Oleoyl-CoA => Coenzyme A + TG(18:1(9Z)/20:4(5Z,8Z,11Z,14Z)/18:1(9Z)); enzyme: Diacylglycerol O-acyltransferase 1 (DGAT1)

Linked pathways
Glycolysis via Dihydroxyacetone phosphate

Proteins
Glycerol-3-phosphate acyltransferase 1, mitochondrial (GPAM, Q9HCL2); Glycerol-3-phosphate dehydrogenase [NAD(+)], cytoplasmic (GPD1, P21695); 1-acyl-sn-glycerol-3-phosphate acyltransferase alpha (AGPAT1, Q99943); Diacylglycerol O-acyltransferase 1 (DGAT1, O75907); Phosphatidate phosphatase LPIN1 (LPIN1, Q14693)

Metabolites
Arachidonyl-CoA; Coenzyme A; DG(18:1(9Z)/20:4(5Z,8Z,11Z,14Z)/0:0); Dihydroxyacetone phosphate; Glycerol 3-phosphate; Hydrogen Ion; LPA(18:1(9Z)/0:0); NAD; NADH; Oleoyl-CoA; PA(18:1(9Z)/20:4(5Z,8Z,11Z,14Z)); Phosphate; TG(18:1(9Z)/20:4(5Z,8Z,11Z,14Z)/18:1(9Z)); Water

References
PMID 18238778, PMID 21873652, PMID 16214399, PMID 8944226, PMID 24549054, PMID 7772607, PMID 14702039, PMID 17974005